MEint885Balanced (celawson87/reverseEcology): NAD and NADP cofactor biosynthesis global|NAD regulation
Organism: an organism or community that the file does not name
3 reactions and 3 genes.

1. ATP:nicotinamide-nucleotide adenylyltransferase (rxn02155), EC 2.7.7.1, 2.7.7.18
   ATP + Nicotinate ribonucleotide ⇌ PPi + Deamido-NAD  (cytoplasm)
   Genes: kb|g.236093.CDS.286

2. Deamino-NAD+:ammonia ligase (AMP-forming) (rxn00138), EC 6.3.1.5
   ATP + NH3 + Deamido-NAD → NAD + PPi + AMP  (cytoplasm)
   Genes: kb|g.236093.CDS.369

3. Nicotinate-nucleotide:pyrophosphate phosphoribosyltransferase (rxn02402), EC 2.4.2.19
   CO2 + PPi + Nicotinate ribonucleotide → 2 H+ + PRPP + Quinolinate  (cytoplasm)
   Genes: kb|g.236093.CDS.535

Genes: kb|g.236093.CDS.286, kb|g.236093.CDS.369, kb|g.236093.CDS.535